Murein Biosynthesis in Escherichia coli str. K-12 substr. MG1655
Subsystem of Escherichia coli str. K-12 substr. MG1655 (dsd5kq/UVA-iGEM-2025-Model-), a genome-scale metabolic model of Escherichia coli str. K-12 substr. MG1655. It holds 15 reactions and 19 genes.

reaction | equation | compartment | EC | gene rule | PMID
MPTG: Murein polymerizing transglycosylase | 2 Undecaprenyl-diphospho-N-acetylmuramoyl-(N-acetylglucosamine)-L-ala-D-glu-meso-2,6-diaminopimeloyl-D-ala-D-ala [cytosol] -> 2 H+ [cytosol] + Two linked disacharide pentapeptide murein units (uncrosslinked, middle of chain) [periplasm] + 2 Undecaprenyl diphosphate [cytosol] | several | - | (murJ [b1069] and pbpC [b2519] and ftsW [b0089]) or (ftsW [b0089] and murJ [b1069] and mtgA [b3208]) or (murJ [b1069] and mrcA [b3396] and ftsW [b0089]) or (murJ [b1069] and mrcB [b0149] and ftsW [b0089]) | -
MPTG2: Murein polymerizing transglycosylase 2 (three linked units) | Two linked disacharide pentapeptide murein units (uncrosslinked, middle of chain) [periplasm] + Undecaprenyl-diphospho-N-acetylmuramoyl-(N-acetylglucosamine)-L-ala-D-glu-meso-2,6-diaminopimeloyl-D-ala-D-ala [cytosol] -> H+ [cytosol] + Three linked disacharide pentapeptide murein units (uncrosslinked, middle of chain) [periplasm] + Undecaprenyl diphosphate [cytosol] | several | - | (murJ [b1069] and mrcA [b3396] and ftsW [b0089]) or (murJ [b1069] and mrcB [b0149] and ftsW [b0089]) or (ftsW [b0089] and murJ [b1069] and mtgA [b3208]) or (murJ [b1069] and pbpC [b2519] and ftsW [b0089]) | -
MCTP2App: Murein crosslinking transpeptidase 1A:(A2pm->D-ala) (periplasm) | Three linked disacharide pentapeptide murein units (uncrosslinked, middle of chain) -> 2 D-Alanine + Three disacharide linked murein units (pentapeptide crosslinked tetrapeptide (A2pm->D-ala) tetrapeptide corsslinked tetrapeptide (A2pm->D-ala)) (middle of chain) | periplasm | - | (ftsI [b0084] and mrdA [b0635] and mrcA [b3396]) or (ftsI [b0084] and mrdA [b0635] and mrcB [b0149]) | -
MDDCP2pp: Murein D,D-carboxypeptidase (murein5px4px4p) (periplasm) | H2O + Three disacharide linked murein units (pentapeptide crosslinked tetrapeptide (A2pm->D-ala) tetrapeptide corsslinked tetrapeptide (A2pm->D-ala)) (middle of chain) -> D-Alanine + Three disacharide linked murein units (tetrapeptide crosslinked tetrapeptide (A2pm->D-ala) & tetrapeptide corsslinked tetrapeptide (A2pm->D-ala)) (middle of chain) | periplasm | 3.4.16.4 | yfeW [b2430] or dacC [b0839] or dacA [b0632] or dacB [b3182] or dacD [b2010] or ampH [b0376] | -
MCTP1App: Murein crosslinking transpeptidase 1A:(A2pm->D-ala) (periplasm) | Two linked disacharide pentapeptide murein units (uncrosslinked, middle of chain) -> D-Alanine + Two disacharide linked murein units, pentapeptide crosslinked tetrapeptide (A2pm->D-ala) (middle of chain) | periplasm | - | (ftsI [b0084] and mrdA [b0635] and mrcA [b3396]) or (ftsI [b0084] and mrdA [b0635] and mrcB [b0149]) | -
MDDCP1pp: Murein D,D-carboxypeptidase (murein5px4p) (periplasm) | H2O + Two disacharide linked murein units, pentapeptide crosslinked tetrapeptide (A2pm->D-ala) (middle of chain) -> D-Alanine + Two disacharide linked murein units, tetrapeptide corsslinked tetrapeptide (A2pm->D-ala) (middle of chain) | periplasm | 3.4.16.4 | ampH [b0376] or dacC [b0839] or dacA [b0632] or dacB [b3182] or dacD [b2010] or yfeW [b2430] | -
MLDCP1App: Murein L,D-carboxypeptidase (murein5px4p) (periplasm) | H2O + Two disacharide linked murein units, pentapeptide crosslinked tetrapeptide (A2pm->D-ala) (middle of chain) -> D-Alanyl-D-alanine + Two disacharide linked murein units, tripeptide crosslinked tetrapeptide (A2pm->D-ala) (middle of chain) | periplasm | 3.4.17.13 | ldtE [b1678] or ldtA [b1990] or ldtD [b0925] or ldtC [b1113] or ldtB [b0819] | -
MCTP1Bpp: Murein crosslinking transpeptidase 1B:(A2pm->A2pm) (periplasm) | Two linked disacharide pentapeptide murein units (uncrosslinked, middle of chain) -> D-Alanyl-D-alanine + Two disacharide linked murein units, pentapeptide corsslinked tripeptide (A2pm->A2pm) (middle of chain) | periplasm | - | ldtE [b1678] or ldtD [b0925] | -
MLDCP3App: Murein L,D-carboxypeptidase (murein5px3p) (periplasm) | H2O + Two disacharide linked murein units, pentapeptide corsslinked tripeptide (A2pm->A2pm) (middle of chain) -> D-Alanyl-D-alanine + Two disacharide linked murein units, tripeptide crosslinked tripeptide (A2pm->A2pm) (middle of chain) | periplasm | 3.4.17.13 | ldtE [b1678] or ldtA [b1990] or ldtD [b0925] or ldtC [b1113] or ldtB [b0819] | -
MDDCP3pp: Murein D,D-carboxypeptidase (murein5p5p) (periplasm) | H2O + Two linked disacharide pentapeptide murein units (uncrosslinked, middle of chain) -> D-Alanine + Two linked disacharide pentapeptide and tetrapeptide murein units (uncrosslinked, middle of chain) | periplasm | 3.4.16.4 | yfeW [b2430] or dacC [b0839] or dacA [b0632] or dacB [b3182] or dacD [b2010] or ampH [b0376] | -
MDDCP4pp: Murein D,D-carboxypeptidase (murein5p4p) (periplasm) | H2O + Two linked disacharide pentapeptide and tetrapeptide murein units (uncrosslinked, middle of chain) -> D-Alanine + Two linked disacharide tetrapeptide murein units (uncrosslinked, middle of chain) | periplasm | 3.4.16.4 | yfeW [b2430] or dacC [b0839] or dacA [b0632] or dacB [b3182] or dacD [b2010] or ampH [b0376] | -
MLDCP1Bpp: Murein L,D-carboxypeptidase (murein4p4p) (periplasm) | H2O + Two linked disacharide tetrapeptide murein units (uncrosslinked, middle of chain) -> D-Alanine + Two linked disacharide tetrapeptide and tripeptide murein units (uncrosslinked, middle of chain) | periplasm | 3.4.17.13 | ldtE [b1678] or ldtA [b1990] or ldtD [b0925] or ldtC [b1113] or ldtB [b0819] | -
MLDCP2Bpp: Murein L,D-carboxypeptidase (murein4p3p) (periplasm) | H2O + Two linked disacharide tetrapeptide and tripeptide murein units (uncrosslinked, middle of chain) -> D-Alanine + Two linked disacharide tripeptide murein units (uncrosslinked, middle of chain) | periplasm | 3.4.17.13 | ldtE [b1678] or ldtB [b0819] or ldtC [b1113] or ldtA [b1990] or ldtD [b0925] | -
MLDCP2App: Murein L,D-carboxypeptidase (murein5p5p) (periplasm) | H2O + Two linked disacharide pentapeptide murein units (uncrosslinked, middle of chain) -> D-Alanyl-D-alanine + Two linked disacharide pentapeptide and tripeptide murein units (uncrosslinked, middle of chain) | periplasm | 3.4.17.13 | ldtD [b0925] or ldtE [b1678] or ldtC [b1113] or ldtB [b0819] or ldtA [b1990] | -
MDDCP5pp: Murein D,D-carboxypeptidase (murein5p3p) (periplasm) | H2O + Two linked disacharide pentapeptide and tripeptide murein units (uncrosslinked, middle of chain) -> D-Alanine + Two linked disacharide tetrapeptide and tripeptide murein units (uncrosslinked, middle of chain) | periplasm | 3.4.16.4 | yfeW [b2430] or dacC [b0839] or dacA [b0632] or dacB [b3182] or dacD [b2010] or ampH [b0376] | -